One carbon pool by folate in Saccharomyces cerevisiae S288C
Subsystem of Model Exported from COBRA Toolbox (hongzhonglu/yeast_GEM_multi_omics_analysis), a genome-scale metabolic model of Saccharomyces cerevisiae S288C. It holds 4 reactions and 3 genes.

reaction | equation | compartment | EC | gene rule | PMID
r_0080: 5,10-methylenetetrahydrofolate reductase (NADPH) | 5,10-methylenetetrahydrofolate + H+ + NADPH => 5-methyltetrahydrofolate + NADP(+) | cytoplasm | - | MET13 or MET12 | -
r_0732: methylenetetrahydrofolate dehydrogenase (NADP) | 5,10-methylenetetrahydrofolate + NADP(+) <=> 5,10-methenyl-THF + NADPH | cytoplasm | - | ADE3 | -
r_0725: methenyltetrahydrofolate cyclohydrolase | 5,10-methenyl-THF + H2O <=> 10-formyl-THF + H+ | cytoplasm | - | ADE3 | -
r_0446: formate-tetrahydrofolate ligase | ATP + formate + THF <=> 10-formyl-THF + ADP + phosphate | cytoplasm | - | ADE3 | -

Genes: MET13, MET12, ADE3